A KEGG organism pathway
Organism: Alteromonas macleodii Black Sea 11 (Prokaryotes > Bacteria > other Gammaproteobacteria > Alteromonas)
Projected from a reference pathway through KEGG orthologs, so not all of it need apply to this organism.

Reaction sequence 1
(1) D-Glucose 1-phosphate => dTDP-glucose. dTTP + D-Glucose 1-phosphate <=> Diphosphate + dTDP-glucose (R02328, EC 2.7.7.24). Catalysed by glucose-1-phosphate thymidylyltransferase: AMBLS11_16255.
(2) dTDP-glucose => dTDP-4-oxo-6-deoxy-D-glucose. dTDP-glucose <=> dTDP-4-oxo-6-deoxy-D-glucose + H2O (R06513, EC 4.2.1.46). Catalysed by dTDP-glucose 4,6-dehydratase: AMBLS11_16240.
(3) dTDP-4-oxo-6-deoxy-D-glucose <=> dTDP-4-dehydro-beta-L-rhamnose (R06514, EC 5.1.3.13). Catalysed by dTDP-4-dehydrorhamnose 3,5-epimerase: AMBLS11_16250.
(4) dTDP-4-dehydro-beta-L-rhamnose => dTDP-L-rhamnose. dTDP-L-rhamnose + NADP+ <=> dTDP-4-dehydro-beta-L-rhamnose + NADPH + H+ (R02777, EC 1.1.1.133). Catalysed by dTDP-4-dehydrorhamnose reductase: AMBLS11_16245.

This pathway is Polyketide sugar unit biosynthesis - Alteromonas macleodii Black Sea 11.
KEGG pathway amk00523
Class: Metabolism > Metabolism of terpenoids and polyketides

Modules complete in this genome
  dTDP-L-Rha biosynthesis, Glc-1P => dTDP-L-Rha (M00793)
